SRR9219925.asm1 (Gibbons-Lab/2021_microbiome_course_data): Nicotinate and nicotinamide metabolism
Organism: an organism or community that the file does not name
3 reactions and 2 genes.
The model file names no subsystems; reactions are grouped by the subsystem or pathway that their identifiers have in BiGG, VMH, KEGG or MetaCyc, so a group may be only a fragment of its pathway.

reaction | equation | compartment | EC | gene rule | PMID
L-aspartate oxidase | L-Aspartate + NAD+ => 2 H+ + Iminoaspartate + NADH | cytosol | 1.4.1.21 | k141_231_62 | -
L-aspartate oxidase | L-Aspartate + NADP+ => 2 H+ + Iminoaspartate + NADPH | cytosol | 1.4.1.21 | k141_231_62 | -
NAPRTase (rev) | H+ + Nicotinate + 5-Phospho-alpha-D-ribose 1-diphosphate <=> Nicotinate D-ribonucleotide + Diphosphate | cytosol | 2.4.2.11 | k141_457_27 | -